UMP biosynthesis I in an organism or community that the file does not name
Subsystem of filtered-Reactions.tbl (DriesClose/Validation-PaRMMoSaHN), a genome-scale metabolic model of an organism or community that the file does not name. It holds 5 reactions and 4 genes.

- H2O + 2 ATP + L-Glutamine + H2CO3 => Phosphate + 2 H+ + 2 ADP + L-Glutamate + Carbamoylphosphate in the cytosol. hydrogen-carbonate:L-glutamine amido-ligase (ADP-forming, carbamate-phosphorylating) (EC 6.3.5.5, 2.7.2.9), encoded by EGBHEG_23000 and EGBHEG_23005.
- Carbamoylphosphate + L-Aspartate <=> Phosphate + H+ + N-Carbamoyl-L-aspartate in the cytosol. Carbamoyl-phosphate:L-aspartate carbamoyltransferase (EC 2.1.3.2), encoded by EGBHEG_18490.
- H2O + S-Dihydroorotate <=> H+ + N-Carbamoyl-L-aspartate in the cytosol. (S)-Dihydroorotate amidohydrolase (EC 3.5.2.3), encoded by EGBHEG_18500.
- NH3 + 2 ATP + H2CO3 => Phosphate + 2 H+ + 2 ADP + Carbamoylphosphate in the cytosol. rxn07456 (EC 6.3.5.5, 2.7.2.9), encoded by EGBHEG_23000 and EGBHEG_23005.
- S-Dihydroorotate + Ubiquinone-8 => Orotate + Ubiquinol-8 in the cytosol. (S)-dihydroorotate:quinone oxidoreductase (EC 1.3.98.1, 1.3.3.1), no gene assigned.

Genes: EGBHEG_23000, EGBHEG_23005, EGBHEG_18490, EGBHEG_18500